SRR9220527.asm1 (Gibbons-Lab/2021_microbiome_course_data): Amino acid metabolism: Valine, Leucine and Isoleucine biosynthesis
Organism: an organism or community that the file does not name
3 reactions and 2 genes.
The model file names no subsystems; reactions are grouped by the subsystem or pathway that their identifiers have in BiGG, VMH, KEGG or MetaCyc, so a group may be only a fragment of its pathway.

1. Acetolactate synthase (step 2)
   2-(alpha-Hydroxyethyl)thiamine diphosphate + Pyruvate -> (S)-2-Acetolactate + Thiamine diphosphate  (cytosol)
   Genes: k141_0_172 or k141_43_48

2. Ketol-acid reductoisomerase
   (S)-2-Aceto-2-hydroxybutanoate -> (R)-3-Hydroxy-3-methyl-2-oxopentanoate  (cytosol)

3. Ketol-acid reductoisomerase, (R)-2,3-Dihydroxy-3-methylpentanoate forming
   (R)-3-Hydroxy-3-methyl-2-oxopentanoate + H+ + NADPH -> (R)-2,3-Dihydroxy-3-methylpentanoate + NADP+  (cytosol)

Genes: k141_0_172, k141_43_48